One subsystem of 177416.18 (emmamglass/PATHGENN), a genome-scale metabolic model of Francisella tularensis subsp. tularensis SCHU S4: 3 reactions and 1 gene.
The model file names no subsystems; reactions are grouped by the subsystem or pathway that their identifiers have in BiGG, VMH, KEGG or MetaCyc, so a group may be only a fragment of its pathway.
Gene identifiers with a prefix, such as ftu:FTT_1529, appear to be sequence matches in KEGG and can belong to other species.

reaction | equation | compartment | EC | gene rule | PMID
Acyl-Coa Oxidase | Myristoyl-CoA + O2 -> H2O2 + (2E)-Tetradecenoyl-CoA | cytosol | 1.3.3.6 | ftu:FTT_1529 | -
Acyl-Coa Oxidase | Palmitoyl-CoA + O2 -> (2E)-Hexadecenoyl-CoA + H2O2 | cytosol | 1.3.3.6 | ftu:FTT_1529 | -
Acyl-Coa Oxidase | Hexanoyl-CoA + O2 -> (2E)-Hexenoyl-CoA + H2O2 | cytosol | 1.3.3.6 | ftu:FTT_1529 | -

Subsystem: fatty acid beta-oxidation II (peroxisome)